A KEGG organism pathway
Organism: Ignicoccus pacificus (Prokaryotes > Archaea > Thermoproteota > Ignicoccus)
The steps and any description are KEGG's general ones. This genome's genes are matched to them by orthology.

## Reactions
Sulfate => Adenylyl sulfate. ATP + Sulfate <=> Diphosphate + Adenylyl sulfate (R00529, EC 2.7.7.4). Catalysed by sulfate adenylyltransferase: IPA_05435.
Adenylyl sulfate => 3'-Phosphoadenylyl sulfate. ATP + Adenylyl sulfate <=> ADP + 3'-Phosphoadenylyl sulfate (R00509, EC 2.7.1.25). Catalysed by adenylylsulfate kinase: IPA_05520.
Hydrogen sulfide => L-Cysteine. O-Acetyl-L-serine + Hydrogen sulfide <=> L-Cysteine + Acetate (R00897, EC 2.5.1.47). Catalysed by cysteine synthase: IPA_07535.
Links Hydrogen sulfide and Sulfur. Hydrogen sulfide + NAD+ <=> Sulfur + NADH + H+ (R10419, EC 1.8.1.18). Catalysed by CoA-dependent NAD(P)H sulfur oxidoreductase: IPA_07550.
Links Hydrogen sulfide and Sulfur. Hydrogen sulfide + NADP+ <=> Sulfur + NADPH + H+ (R10438, EC 1.8.1.18). Catalysed by CoA-dependent NAD(P)H sulfur oxidoreductase: IPA_07550.

The pathway described above: Sulfur cycle - Ignicoccus pacificus
KEGG pathway ipc01320
Class: Pathway map

Sulfur is one of the six most common chemical elements CHNOPS that constitute living organisms. This map shows a biogeochemical cycle of sulfur compounds and how different microorganisms are responsible for chemical transformations under different environments including atmospheric, hydrospheric and lithospheric environments. Details of chemical reactions and responsible enzymes are shown in map00920 for Sulfur metabolism. Here chemical transformations are represented by KEGG modules, including sulfur reduction from elemental sulfur to hydrogen sulfide by sulfur-reducing bacteria and archaea, sulfide oxidation from hydrogen sulfide to elemental sulfur by sulfur-oxidizing phototrophs, sulfur oxidataion from thiosulfate to sulfate by sulfur-oxidizing chemotrophs, dissimilatory sulfate reduction by sulfate-reducing bacteria and archaea, and assimilatory sulfate reduction by both prokaryotes and eukaryotes excluding animals.

## Modules complete in this genome
Sulfur reduction, sulfur => sulfide (M00986)
